Retinol metabolism in Bacteroides fragilis 2 (metagenomic species pangenome msp_0033)
Subsystem of Gut microbiome atlas model msp_0033, a genome-scale metabolic model of Bacteroides fragilis 2 (metagenomic species pangenome msp_0033). It holds 3 reactions.
The model file names no subsystems; reactions are grouped by the subsystem or pathway that their identifiers have in BiGG, VMH, KEGG or MetaCyc, so a group may be only a fragment of its pathway.

1. Retinol:NAD+ oxidoreductase, EC 1.1.1.105, 1.1.1.1
   NADH + H+ + Retinal -> NAD + Retinol  (cytosol)

2. retinol: NADP+ oxidoreductase, EC 1.1.1.-, 1.1.1.300
   NADPH + H+ + Retinal -> NADP + Retinol  (cytosol)

3. rxn11894, EC 1.1.1.-
   NADP + 9-cis-Retinol <-> NADPH + H+ + 9-cis-Retinal  (cytosol)